ST32113_grampos_2022gapclosed (jeremymchacon/comets_protocols): Riboflavin metabolism
Organism: an organism or community that the file does not name
3 reactions and 3 genes.
The model file names no subsystems; reactions are grouped by the subsystem or pathway that their identifiers have in BiGG, VMH, KEGG or MetaCyc, so a group may be only a fragment of its pathway.

- FMN + H2O → Phosphate + Riboflavin in the cytosol. ACP1 FMN (EC 3.1.3.2), encoded by ST2845490930.
- GTP + 3 H2O → Formate + 2 H+ + Diphosphate + 2 5 Diamino 6 hydroxy 4 5 phosphoribosylamino pyrimidine in the cytosol. GTP cyclohydrolase II, encoded by ST2845493821.
- H+ + H2O + 2 5 Diamino 6 hydroxy 4 5 phosphoribosylamino pyrimidine → 5-Amino-6-(5'-phosphoribosylamino)uracil + Ammonium in the cytosol. Diaminohydroxyphosphoribosylaminopyrimidine deaminase, encoded by ST2845493818.